EL (cumbof/muODE): Entner-Doudoroff shunt
Organism: an organism or community that the file does not name
3 reactions and 2 genes.

- 6-Phospho-D-gluconate -> H2O + 2-Keto-3-deoxy-6-phosphogluconate in the cytosol. 6-Phospho-D-gluconate hydro-lyase(2-dehydro-3-deoxy-6-phospho-D-gluconate-forming) (EC 4.2.1.12), encoded by CP001726_1_1874.
- (2R)-2-hydroxy-4-oxopentanedioate <-> Pyruvate + Glyoxalate in the cytosol. D-4-Hydroxy-2-oxoglutarate glyoxylate-lyase (EC 4.1.1.112), encoded by CP001726_1_2538.
- 6-Phospho-D-gluconate -> H2O + 2-Dehydro-3-deoxy-D-galactonate 6-phosphate in the cytosol. 6-Phospho-D-gluconate hydro-lyase(2-dehydro-3-deoxy-6-phospho-D-gluconate-forming) (EC 4.2.1.12), encoded by CP001726_1_1874.

Genes: CP001726_1_1874, CP001726_1_2538